# Pentose and glucuronate interconversions - Vibrio sp. sp1
KEGG pathway vip00040
Organism: Vibrio sp. sp1 (Prokaryotes > Bacteria > other Gammaproteobacteria > Vibrio)
Derived from the reference map by orthology, which does not show that the pathway is active here.
Class: Metabolism > Carbohydrate metabolism

Reactions:
UDP-glucose <=> UDP-glucuronate. UDP-glucose + H2O + 2 NAD+ <=> UDP-glucuronate + 2 NADH + 2 H+ (R00286, EC 1.1.1.22). Catalysed by UDPglucose 6-dehydrogenase: H9L11_08135.
D-Glucose 1-phosphate => UDP-glucose. UTP + D-Glucose 1-phosphate <=> Diphosphate + UDP-glucose (R00289, EC 2.7.7.9). Catalysed by UTP--glucose-1-phosphate uridylyltransferase: galU (H9L11_04750).
2,5-Dioxopentanoate => 2-Oxoglutarate. 2,5-Dioxopentanoate + NADP+ + H2O <=> 2-Oxoglutarate + NADPH + H+ (R00264, EC 1.2.1.26). Catalysed by 2,5-dioxopentanoate dehydrogenase: H9L11_13465.
2,5-Dioxopentanoate => 2-Oxoglutarate. 2,5-Dioxopentanoate + NAD+ + H2O <=> 2-Oxoglutarate + NADH + H+ (R11768, EC 1.2.1.-). Catalysed by alpha-ketoglutaric semialdehyde dehydrogenase: H9L11_20125.
4-Deoxy-L-threo-hex-4-enopyranuronate <=> 5-Dehydro-4-deoxy-D-glucuronate (R13196, EC 4.2.99.25). Catalysed by unsaturated pyranuronate lyase: H9L11_20315.
D-Ribulose 5-phosphate <=> D-Xylulose 5-phosphate (R01529, EC 5.1.3.1). Catalysed by ribulose-phosphate 3-epimerase: H9L11_04925.
